One subsystem of EMBL GEMs Mobiluncus curtisii ATCC 43063, a genome-scale metabolic model of Mobiluncus curtisii ATCC 43063: 55 reactions and 28 genes.
The model file names no subsystems; reactions are grouped by the subsystem or pathway that their identifiers have in BiGG, VMH, KEGG or MetaCyc, so a group may be only a fragment of its pathway.

1. Adenosine deaminase, EC 3.5.4.4
   Adenosine + H+ + H2O -> Inosine + Ammonium  (cytosol)
   Genes: HMPREF0573_RS04965 [WP_013189077_1]

2. Insosine kinase, EC 2.7.1.73
   ATP + Inosine -> ADP + H+ + IMP  (cytosol)

3. Adenylate kinase, EC 2.7.4.3
   AMP + ATP <-> 2 ADP  (cytosol)
   Genes: HMPREF0573_RS01535 [WP_004010324_1]

4. Adenylate cyclase, EC 4.6.1.1
   ATP -> CAMP + Diphosphate  (cytosol)
   Genes: HMPREF0573_RS03180 [WP_041797920_1]

5. 3',5'-cyclic-nucleotide phosphodiesterase, EC 3.1.4.53
   CAMP + H2O -> AMP + H+  (cytosol)
   Genes: HMPREF0573_RS01925 [WP_004008401_1]

6. ATP amine hydrolysis (spontaneous), EC 3.5.4.18
   ATP + H+ + H2O -> ITP + Ammonium  (cytosol)
   Genes: none (spontaneous)

7. Nucleoside-triphosphatase (ITP), EC 3.6.1.5
   H2O + ITP -> H+ + IDP + Phosphate  (cytosol)
   Genes: rsgA [WP_041797879_1]

8. Nucleoside triphosphate pyrophosphorylase (itp), EC 3.6.1.8
   H2O + ITP -> H+ + IMP + Diphosphate  (cytosol)
   Genes: rdgB [WP_013188582_1]

9. Cytosine deaminase, EC 3.5.4.1
   Cytosine + H+ + H2O -> Ammonium + Uracil  (cytosol)
   Genes: HMPREF0573_RS02970 [WP_013188852_1]

10. Uracil phosphoribosyltransferase, EC 2.4.2.9
   5-Phospho-alpha-D-ribose 1-diphosphate + Uracil -> Diphosphate + UMP  (cytosol)
   Genes: pyrR [WP_004006787_1] or upp [WP_004007896_1]

11. UMP kinase, EC 2.7.4.4
   ATP + UMP <-> ADP + UDP  (cytosol)
   Genes: pyrH [WP_004007126_1] or panC [WP_013188802_1] or cmk [WP_013189513_1]

12. Cytidylate kinase (CMP), EC 2.7.4.25
   ATP + CMP <-> ADP + CDP  (cytosol)
   Genes: panC [WP_013188802_1] or cmk [WP_013189513_1]

13. Nucleoside-diphosphate kinase (ATP:CDP), EC 2.7.4.6
   ATP + CDP <-> ADP + CTP  (cytosol)
   Genes: ndk [WP_004008187_1]

14. Nucleoside-triphosphatase (CTP), EC 3.6.1.5
   CTP + H2O -> CDP + H+ + Phosphate  (cytosol)
   Genes: rsgA [WP_041797879_1]

15. Pyruvate kinase(4), EC 2.7.1.40
   CDP + H+ + Phosphoenolpyruvate -> CTP + Pyruvate  (cytosol)

16. Nucleoside triphosphate pyrophosphorylase (ctp), EC 3.6.1.8
   CTP + H2O -> CMP + H+ + Diphosphate  (cytosol)
   Genes: HMPREF0573_RS00135 [WP_004008055_1]

17. Ribonucleoside triphosphate reductase  CTP, EC 1.17.4.2
   CTP + Reduced thioredoxin -> DCTP + H2O + Oxidized thioredoxin  (cytosol)
   Genes: HMPREF0573_RS04100 [WP_049776694_1]

18. DCTP deaminase, EC 3.5.4.13
   DCTP + H+ + H2O -> DUTP + Ammonium  (cytosol)
   Genes: dcd [WP_004007949_1]

19. Nucleoside-diphosphate kinase (ATP:dUDP), EC 2.7.4.6
   ATP + DUDP <-> ADP + DUTP  (cytosol)
   Genes: ndk [WP_004008187_1]

20. Nucleoside-diphosphate kinase (ATP:dCDP), EC 2.7.4.6
   ATP + DCDP <-> ADP + DCTP  (cytosol)
   Genes: ndk [WP_004008187_1]

21. Nucleoside triphosphate pyrophosphorylase (dctp), EC 3.6.1.65
   DCTP + H2O -> DCMP + H+ + Diphosphate  (cytosol)
   Genes: HMPREF0573_RS00135 [WP_004008055_1]

22. Cytidylate kinase (dCMP), EC 2.7.4.25
   ATP + DCMP <-> ADP + DCDP  (cytosol)
   Genes: cmk [WP_013189513_1]

23. Ribonucleoside-diphosphate reductase (CDP), EC 1.17.4.1
   CDP + Reduced thioredoxin -> DCDP + H2O + Oxidized thioredoxin  (cytosol)
   Genes: HMPREF0573_RS05480 [WP_013189138_1] or (nrdF [WP_004007888_1] and nrdE [WP_013188855_1])

24. Deoxyadenylate kinase, EC 2.7.4.3
   ATP + DAMP <-> ADP + DADP  (cytosol)
   Genes: HMPREF0573_RS03495 [WP_004008675_1]

25. Nucleoside-diphosphate kinase (ATP:dADP), EC 2.7.4.6
   ATP + DADP <-> ADP + DATP  (cytosol)
   Genes: ndk [WP_004008187_1]

26. Deoxyguanylate kinase (dGMP:ATP), EC 2.7.4.8
   ATP + DGMP <-> ADP + DGDP  (cytosol)
   Genes: gmk [WP_004006793_1]

27. Nucleoside-diphosphate kinase (ATP:dGDP), EC 2.7.4.6
   ATP + DGDP <-> ADP + DGTP  (cytosol)
   Genes: ndk [WP_004008187_1]

28. Nucleoside triphosphate tripolyhydrolase, EC 3.1.5.1
   DGTP + H2O -> Deoxyguanosine + Inorganic triphosphate  (cytosol)
   Genes: HMPREF0573_RS01160 [WP_004008235_1]

29. Purine-nucleoside phosphorylase (Deoxyguanosine), EC 2.4.2.4
   Deoxyguanosine + Phosphate <-> 2-Deoxy-D-ribose 1-phosphate + Guanine  (cytosol)

30. Purine-nucleoside phosphorylase (Deoxyadenosine), EC 2.4.2.1
   Deoxyadenosine + Phosphate <-> 2-Deoxy-D-ribose 1-phosphate + Adenine  (cytosol)

31. Adenine phosphoribosyltransferase, EC 2.4.2.8
   Adenine + 5-Phospho-alpha-D-ribose 1-diphosphate -> AMP + Diphosphate  (cytosol)
   Genes: HMPREF0573_RS08515 [WP_004006762_1]

32. Guanine phosphoribosyltransferase, EC 2.4.2.8
   Guanine + 5-Phospho-alpha-D-ribose 1-diphosphate -> GMP + Diphosphate  (cytosol)
   Genes: HMPREF0573_RS08515 [WP_004006762_1] or hpt [WP_013188723_1]

33. Guanylate kinase (GMP:ATP), EC 2.7.4.8
   ATP + GMP <-> ADP + GDP  (cytosol)
   Genes: gmk [WP_004006793_1]

34. GTP diphosphohydrolase, EC 3.6.1.5
   GTP + 2 H2O -> GMP + 2 H+ + 2 Phosphate  (cytosol)
   Genes: HMPREF0573_RS08510 [WP_013189572_1]

35. GTP amine hydrolysis (spontaneous)
   GTP + H+ + H2O -> Ammonium + XTP  (cytosol)
   Genes: none (spontaneous)

36. Nucleoside triphosphate pyrophosphorylase (xtp), EC 3.6.1.66
   H2O + XTP -> H+ + Diphosphate + Xanthosine 5'-phosphate  (cytosol)
   Genes: rdgB [WP_013188582_1]

37. Guanylate cyclase, EC 4.6.1.2
   GTP -> 3',5'-Cyclic GMP + Diphosphate  (cytosol)
   Genes: HMPREF0573_RS03180 [WP_041797920_1]

38. 3',5'-cyclic-nucleotide phosphodiesterase, EC 3.1.4.35
   3',5'-Cyclic GMP + H2O -> GMP + H+  (cytosol)
   Genes: HMPREF0573_RS01925 [WP_004008401_1]

39. Hypoxanthine phosphoribosyltransferase (Hypoxanthine), EC 2.4.2.8
   Hypoxanthine + 5-Phospho-alpha-D-ribose 1-diphosphate -> IMP + Diphosphate  (cytosol)
   Genes: hpt [WP_013188723_1]

40. Nucleoside-diphosphate kinase (ATP:GDP), EC 2.7.4.6
   ATP + GDP <-> ADP + GTP  (cytosol)
   Genes: ndk [WP_004008187_1]

41. Nucleoside-diphosphate kinase (ATP:UDP), EC 2.7.4.6
   ATP + UDP <-> ADP + UTP  (cytosol)
   Genes: ndk [WP_004008187_1]

42. Ribonucleoside triphosphate reductase  UTP, EC 1.17.4.2
   Reduced thioredoxin + UTP -> DUTP + H2O + Oxidized thioredoxin  (cytosol)
   Genes: HMPREF0573_RS04100 [WP_049776694_1]

43. Nicotinate-nucleotide adenylyltransferase, EC 2.7.7.18
   ATP + H+ + Nicotinate D-ribonucleotide <-> Deamino-NAD+ + Diphosphate  (cytosol)
   Genes: WP_041798158.1

44. 5'-nucleotidase (dGMP), EC 3.1.3.89
   DGMP + H2O -> Deoxyguanosine + Phosphate  (cytosol)

45. Nucleoside-triphosphatase (GTP), EC 3.6.5.6
   GTP + H2O -> GDP + H+ + Phosphate  (cytosol)
   Genes: rsgA [WP_041797879_1]

46. Nucleoside triphosphate tripolyhydrolase
   GTP + H2O -> Guanosine + Inorganic triphosphate  (cytosol)
   Genes: HMPREF0573_RS01160 [WP_004008235_1]

47. Ribonucleoside-diphosphate reductase (ADP), EC 1.17.4.1
   ADP + Reduced thioredoxin -> DADP + H2O + Oxidized thioredoxin  (cytosol)
   Genes: HMPREF0573_RS05480 [WP_013189138_1]

48. Ribonucleoside-diphosphate reductase (GDP), EC 1.17.4.1
   GDP + Reduced thioredoxin -> DGDP + H2O + Oxidized thioredoxin  (cytosol)
   Genes: HMPREF0573_RS05480 [WP_013189138_1] or (nrdF [WP_004007888_1] and nrdE [WP_013188855_1])

49. Ribonucleoside-diphosphate reductase (UDP), EC 1.17.4.1
   Reduced thioredoxin + UDP -> DUDP + H2O + Oxidized thioredoxin  (cytosol)
   Genes: HMPREF0573_RS05480 [WP_013189138_1]

50. Uridylate kinase (dUMP), EC 2.7.4.9
   ATP + DUMP <-> ADP + DUDP  (cytosol)
   Genes: tmk [WP_013188999_1]

51. Ribonucleoside triphosphate reductase  ATP, EC 1.17.4.2
   ATP + Reduced thioredoxin -> DATP + H2O + Oxidized thioredoxin  (cytosol)
   Genes: HMPREF0573_RS04100 [WP_049776694_1]

52. Ribonucleoside triphosphate reductase  GTP, EC 1.17.4.2
   GTP + Reduced thioredoxin -> DGTP + H2O + Oxidized thioredoxin  (cytosol)
   Genes: HMPREF0573_RS04100 [WP_049776694_1]

53. Thymidylate synthase, EC 2.1.1.45
   DUMP + 5,10-Methylenetetrahydrofolate -> 7,8-Dihydrofolate + DTMP  (cytosol)
   Genes: WP_004010523.1

54. DTMP kinase, EC 2.7.4.9
   ATP + DTMP <-> ADP + DTDP  (cytosol)
   Genes: tmk [WP_013188999_1]

55. Nucleoside-diphosphate kinase (ATP:dTDP), EC 2.7.4.6
   ATP + DTDP <-> ADP + DTTP  (cytosol)
   Genes: ndk [WP_004008187_1]

Genes: HMPREF0573_RS04965, HMPREF0573_RS01535, HMPREF0573_RS03180, HMPREF0573_RS08515, HMPREF0573_RS02970, panC, cmk, HMPREF0573_RS03495, dcd, gmk, tmk, HMPREF0573_RS08510, hpt, ndk, WP_041798158.1, rsgA, rdgB, HMPREF0573_RS00135, HMPREF0573_RS01160, HMPREF0573_RS01925, HMPREF0573_RS05480, nrdF, nrdE, HMPREF0573_RS04100, WP_004010523.1, pyrH, pyrR, upp

Subsystem: Nucleotide Salvage Pathway